Methane metabolism in an organism or community that the file does not name
Subsystem of allOutput (diCenzo-GC/S_meliloti_pSymA_swapping), a genome-scale metabolic model of an organism or community that the file does not name. It holds 7 reactions and 11 genes.
The model file names no subsystems; reactions are grouped by the subsystem or pathway that their identifiers have in BiGG, VMH, KEGG or MetaCyc, so a group may be only a fragment of its pathway.

reaction | equation | compartment | EC | gene rule | PMID
Trimethylamine-N-oxide formaldehyde-lyase | H+ + (CH3)3NO <-> Formaldehyde + (CH3)2NH | cytosol | 4.1.2.32 | Annotated_BL225C.CDS.10346 | -
S-(hydroxymethyl)glutathione synthase | GSH + Formaldehyde <-> S-(Hydroxymethyl)glutathione | cytosol | 4.4.1.22 | Annotated_BL225C.CDS.13186 | -
S-(hydroxymethyl)glutathione dehydrogenase | NAD + S-(Hydroxymethyl)glutathione <-> NADH + H+ + S-Formylglutathione | cytosol | 1.-.-.-, 1.1.1.284 | Annotated_BL225C.CDS.13203 or Annotated_BL225C.CDS.8160 | -
S-Formylglutathione hydrolase | H2O + S-Formylglutathione <-> GSH + H+ + Formate | cytosol | 3.1.2.12 | Annotated_BL225C.CDS.13202 or Annotated_BL225C.CDS.8157 | -
Trimethylamine dehydrogenase | H2O + (CH3)3N + Electron-transferring flavoprotein <-> Formaldehyde + (CH3)2NH + Reduced electron-transferring flavoprotein | cytosol | 1.5.8.2 | Annotated_BL225C.CDS.11076 | -
D-Fructose-1,6-bisphosphate 1-phosphohydrolase | H2O + D-fructose-1,6-bisphosphate -> H+ + Phosphate + D-fructose-6-phosphate | cytosol | 3.1.3.11 | Annotated_BL225C.CDS.13177 or unknown gene | -
D-Fructose-1,6-bisphosphate D-glyceraldehyde-3-phosphate-lyase | D-fructose-1,6-bisphosphate <-> Glycerone-phosphate + Glyceraldehyde3-phosphate | cytosol | 4.1.2.13 | (Annotated_BL225C.CDS.12532 or Annotated_BL225C.CDS.13180) or Annotated_BL225C.CDS.9731 | -

Genes: Annotated_BL225C.CDS.13202, Annotated_BL225C.CDS.8157, Annotated_BL225C.CDS.10346, Annotated_BL225C.CDS.13186, Annotated_BL225C.CDS.13203, Annotated_BL225C.CDS.8160, Annotated_BL225C.CDS.11076, Annotated_BL225C.CDS.13177, Annotated_BL225C.CDS.12532, Annotated_BL225C.CDS.13180, Annotated_BL225C.CDS.9731